# Ribosome - Treponema pallidum Fribourg-Blanc
KEGG pathway tpb03010
Organism: Treponema pallidum Fribourg-Blanc (Prokaryotes > Bacteria > Spirochaetota > Treponema)
Genes are placed on KEGG's reference pathway by orthology. The organism may not use every step.
Class: Genetic Information Processing > Translation

[Genes]
rrs1rRNA (TPFB_r0001): 16S ribosomal RNA [K01977]
rrs2rRNA (TPFB_r0004): 16S ribosomal RNA [K01977]
rrl1rRNA (TPFB_r0002): 23S ribosomal RNA [K01980]
rrl2rRNA (TPFB_r0005): 23S ribosomal RNA [K01980]
rrf1rRNA (TPFB_r0003): 5S ribosomal RNA [K01985]
rrf2rRNA (TPFB_r0006): 5S ribosomal RNA [K01985]
TPFB_0279: bifunctional cytidylate kinase/ribosomal proteinS1 [K02945]
rpsB (TPFB_0606): ribosomal protein S2 [K02967]
rpsC (TPFB_0195): ribosomal protein S3 [K02982]
rpsD (TPFB_0306): ribosomal protein S4 [K02986]
rpsE (TPFB_0206): ribosomal protein S5 [K02988]
rpsF (TPFB_0063): ribosomal protein S6 [K02990]
rpsG (TPFB_0244): ribosomal protein S7 [K02992]
rpsH (TPFB_0203): ribosomal protein S8 [K02994]
rpsI (TPFB_1024): ribosomal protein S9 [K02996]
rpsJ (TPFB_0188): ribosomal protein S10 [K02946]
rpsK (TPFB_0211): ribosomal protein S11 [K02948]
rpsL (TPFB_0243): ribosomal protein S12 [K02950]
rpsM (TPFB_0210): ribosomal protein S13 [K02952]
rpsN (TPFB_0202): ribosomal protein S14 [K02954]
rpsO (TPFB_0887): ribosomal protein S15 [K02956]
rpsP (TPFB_0905): ribosomal protein S16 [K02959]
rpsQ (TPFB_0198): ribosomal protein S17 [K02961]
rpsR (TPFB_0061): ribosomal protein S18 [K02963]
rpsS (TPFB_0193): ribosomal protein S19 [K02965]
rpsU (TPFB_0758): ribosomal protein S21 [K02970]
rplA (TPFB_0238): ribosomal protein L1 [K02863]
rplB (TPFB_0192): ribosomal protein L2 [K02886]
rplC (TPFB_0189): ribosomal protein L3 [K02906]
rplD (TPFB_0190): ribosomal protein L4 [K02926]
rplE (TPFB_0201): ribosomal protein L5 [K02931]
rplF (TPFB_0204): putative ribosomal protein L6 [K02933]
rplI (TPFB_0060): ribosomal protein L9 [K02939]
rplJ (TPFB_0239): ribosomal protein L10 [K02864]
rplK (TPFB_0237): ribosomal protein L11 [K02867]
rplL (TPFB_0240): ribosomal protein L7/L12 [K02935]
rplM (TPFB_1025): ribosomal protein L13 [K02871]
rplN (TPFB_0199): ribosomal protein L14 [K02874]
rplO (TPFB_0207): ribosomal protein L15 [K02876]
rplP (TPFB_0196): ribosomal protein L16 [K02878]
rplQ (TPFB_0213): ribosomal protein L17 [K02879]
rplR (TPFB_0205): ribosomal protein L18 [K02881]
rplS (TPFB_0909): ribosomal protein L19 [K02884]
rplT (TPFB_0848): ribosomal protein L20 [K02887]
rplU (TPFB_0745): ribosomal protein L21 [K02888]
rplV (TPFB_0194): ribosomal protein L22 [K02890]
rplW (TPFB_0191): ribosomal protein L23 [K02892]
rplX (TPFB_0200): ribosomal protein L24 [K02895]
TPFB_0372: ribosomal 5S rRNA E-loop binding protein Ctc/L25/TL5 [K02897]
rpmA (TPFB_0743): ribosomal protein L27 [K02899]
rpmB (TPFB_0362): ribosomal protein L28 [K02902]
rpmC (TPFB_0197): putative ribosomal protein L29 [K02904]
rpmD (TPFB_0206a): ribosomal protein L30 [K02907]
rpmE (TPFB_0255): ribosomal protein L31 [K02909]
rpmF (TPFB_0807): ribosomal protein L32 [K02911]
rpmG (TPFB_0234): ribosomal protein L33 [K02913]
rpmH (TPFB_0951): ribosomal protein L34 [K02914]
rpmI (TPFB_0849): ribosomal protein L35 [K02916]
rpmJ (TPFB_0209): ribosomal protein L36 [K02919]
